One subsystem of 1496.2546.PATRIC.KEGGprot.bhi (csbl/cdifficile_diet_interactions), a genome-scale metabolic model of an organism or community that the file does not name: 16 reactions and 35 genes.
The model file names no subsystems; reactions are grouped by the subsystem or pathway that their identifiers have in BiGG, VMH, KEGG or MetaCyc, so a group may be only a fragment of its pathway.
Gene identifiers with a prefix, such as bcoh:BC6307_05690, appear to be sequence matches in KEGG and can belong to other species.

reaction | equation | compartment | EC | gene rule | PMID
R06088 | Sucrose + H2O <-> FRUCTOSE + ALPHA-D-GLUCOSE | cytosol | 3.2.1.20, 3.2.1.26, 3.2.1.48 | bcoh:BC6307_05690 or bif:N288_07385 or cdc:CD196_0424 | -
Maltose-6'-phosphate 6-phosphoglucohydrolase | H2O + maltose-6-phosphate <-> ALPHA-D-GLUCOSE + 6-O-phosphonato-alpha-D-glucopyranose | cytosol | 3.2.1.122 | cdf:CD630_08640 or elp:P12B_c3817 or cdc:CD196_2847 or pdc:CDIF630_01494 or cdc:CD196_2354 | -
Alpha,Alpha-Trehalose-6-Phosphate Phosphoglucohydrolase | H2O + Trehalose 6-phosphate <-> ALPHA-D-GLUCOSE + 6-O-phosphonato-alpha-D-glucopyranose | cytosol | 3.2.1.122 | cdf:CD630_08640 or elp:P12B_c3817 or cdc:CD196_2847 or pdc:CDIF630_01494 or cdc:CD196_2883 or cdc:CD196_2354 | -
maltose glucohydrolase | H2O + Maltose <-> 2 ALPHA-D-GLUCOSE | cytosol | 3.2.1.20 | bif:N288_07385 or cdc:CD196_0424 | -
Alpha,Alpha-Trehalose:Orthophosphate Beta-D-Glucosyltransferase | beta-D-Glucose 1-phosphate + ALPHA-D-GLUCOSE -> Phosphate + TRHL | cytosol | 2.4.1.64 | cdc:CD196_2926 | -
rxn11965 | TRHL + Protein N-pros-phosphohistidine <-> Trehalose 6-phosphate + Protein histidine | cytosol | 2.7.1.69 | cpas:Clopa_0496 or cdc:CD196_2357 or cpat:CLPA_c03700 or cdc:CD196_2815 or cdc:CD196_2894 or cdc:CD196_2845 | -
Protein-N(pai)-phosphohistidine:sugar N(pai)-phosphotransferase | Maltose + Protein N-pros-phosphohistidine <-> maltose-6-phosphate + Protein histidine | cytosol | 2.7.1.69 | cdf:CD630_25100 or cdc:CD196_1199 or cdc:CD196_2357 or cdc:CD196_2815 or cdf:CD630_30300 or cdc:CD196_2848 or cdc:CD196_2894 or cdc:CD196_2845 | -
R06212 | Sucrose + Protein N-pros-phosphohistidine <-> 6-Phosphosucrose + Protein histidine | cytosol | 2.7.1.69 | ljh:LJP_1694c or cdc:CD196_0425 or wjo:FOL01_1160 or rum:CK1_30570 | -
Beta-Fructofuranosidase | 6-Phosphosucrose + H2O <-> D-glucose-6-phosphate + D-Fructose | cytosol | 3.2.1.26 | bcoh:BC6307_05690 | -
Maltose:phosphate 1-beta-D-glucosyltransferase | beta-D-Glucose 1-phosphate + ALPHA-D-GLUCOSE -> Phosphate + Maltose | cytosol | 2.4.1.8 | cdc:CD196_2051 | -
Hexokinase | ATP + FRUCTOSE <-> ADP + H+ + 6-O-phosphonato-beta-D-fructofuranose | cytosol | 2.7.1.1, 2.7.1.4 | cdc:CD196_1726 | -
Adenosine Diphosphate Glucose Pyrophosphorylase | ATP + Glucose-1-phosphate -> ADPglucose + PPi | cytosol | 2.7.7.27 | cdc:CD196_0833 or cdc:CD196_0832 | -
beta-D-Glucose 1-phosphate 1,6-phosphomutase | beta-D-Glucose 1-phosphate <-> beta-D-Glucose 6-phosphate | cytosol | 5.4.2.6 | cbe:Cbei_1772 or cdc:CD196_2925 or cdf:CD630_21890 | -
1,4-alpha-D-Glucan:orthophosphate alpha-D-glucosyltransferase | Amylose + Glucose-1-phosphate <-> Starch + Phosphate | cytosol | 2.4.1.1 | theu:HPC62_18380 or cdc:CD196_0835 | -
D-Glucoside glucohydrolase | D-Glucoside + H2O <-> ROH + D-Glucose | cytosol | 3.2.1.21 | now:GBF35_11770 or noa:BKM31_32915 | -
Cellobiose Glucohydrolase | CELB + H2O <-> 2 beta-D-Glucose | cytosol | 3.2.1.21 | now:GBF35_11770 or noa:BKM31_32915 | -

Genes: cpas:Clopa_0496, cdc:CD196_2357, cpat:CLPA_c03700, cdc:CD196_2815, cdc:CD196_2894, cdc:CD196_2845, cdf:CD630_25100, cdc:CD196_1199, cdf:CD630_30300, cdc:CD196_2848, bcoh:BC6307_05690, bif:N288_07385, cdc:CD196_0424, cdf:CD630_08640, elp:P12B_c3817, cdc:CD196_2847, pdc:CDIF630_01494, cdc:CD196_2354, cdc:CD196_2883, cdc:CD196_0833, cdc:CD196_0832, cbe:Cbei_1772, cdc:CD196_2925, cdf:CD630_21890, theu:HPC62_18380, cdc:CD196_0835, ljh:LJP_1694c, cdc:CD196_0425, wjo:FOL01_1160, rum:CK1_30570, now:GBF35_11770, noa:BKM31_32915, cdc:CD196_1726, cdc:CD196_2926, cdc:CD196_2051

Subsystem: Starch and sucrose metabolism